Pathway: Fatty acid metabolism - Paenibacillus azoreducens
KEGG pathway pazr01212
Organism: Paenibacillus azoreducens (Prokaryotes > Bacteria > Bacilli > Paenibacillus)
The steps and any description are KEGG's general ones. This genome's genes are matched to them by orthology.
Only part of this genome's gene assignments is listed here.
Class: Pathway map

Reactions:
Acetyl-[acyl-carrier protein] + Malonyl-[acyl-carrier protein] => Acetoacetyl-[acp]. Acetyl-[acyl-carrier protein] + Malonyl-[acyl-carrier protein] <=> Acetoacetyl-[acp] + CO2 + Acyl-carrier protein (R04355, EC 2.3.1.179). Catalysed by 3-oxoacyl-[acyl-carrier-protein] synthase II: fabF_2 (PAJ34TS1_46070).
Butyryl-[acp] + Malonyl-[acyl-carrier protein] => 3-Oxohexanoyl-[acp]. Butyryl-[acp] + Malonyl-[acyl-carrier protein] <=> 3-Oxohexanoyl-[acp] + CO2 + Acyl-carrier protein (R04952, EC 2.3.1.179). Catalysed by 3-oxoacyl-[acyl-carrier-protein] synthase II: fabF_2.
Hexanoyl-[acp] + Malonyl-[acyl-carrier protein] => 3-Oxooctanoyl-[acp]. Hexanoyl-[acp] + Malonyl-[acyl-carrier protein] <=> 3-Oxooctanoyl-[acp] + CO2 + Acyl-carrier protein (R04957, EC 2.3.1.179). Catalysed by 3-oxoacyl-[acyl-carrier-protein] synthase II: fabF_2.
Octanoyl-[acp] + Malonyl-[acyl-carrier protein] => 3-Oxodecanoyl-[acp]. Octanoyl-[acp] + Malonyl-[acyl-carrier protein] <=> 3-Oxodecanoyl-[acp] + CO2 + Acyl-carrier protein (R04960, EC 2.3.1.179). Catalysed by 3-oxoacyl-[acyl-carrier-protein] synthase II: fabF_2.
Decanoyl-[acp] + Malonyl-[acyl-carrier protein] => 3-Oxododecanoyl-[acp]. Decanoyl-[acp] + Malonyl-[acyl-carrier protein] <=> 3-Oxododecanoyl-[acp] + CO2 + Acyl-carrier protein (R04963, EC 2.3.1.179). Catalysed by 3-oxoacyl-[acyl-carrier-protein] synthase II: fabF_2.
Dodecanoyl-[acyl-carrier protein] + Malonyl-[acyl-carrier protein] => 3-Oxotetradecanoyl-[acp]. Dodecanoyl-[acyl-carrier protein] + Malonyl-[acyl-carrier protein] <=> 3-Oxotetradecanoyl-[acp] + CO2 + Acyl-carrier protein (R04726, EC 2.3.1.179). Catalysed by 3-oxoacyl-[acyl-carrier-protein] synthase II: fabF_2.
Tetradecanoyl-[acp] + Malonyl-[acyl-carrier protein] => 3-Oxohexadecanoyl-[acp]. Tetradecanoyl-[acp] + Malonyl-[acyl-carrier protein] <=> 3-Oxohexadecanoyl-[acp] + CO2 + Acyl-carrier protein (R04968, EC 2.3.1.179). Catalysed by 3-oxoacyl-[acyl-carrier-protein] synthase II: fabF_2.
Acetyl-CoA => Malonyl-CoA. ATP + Acetyl-CoA + HCO3- <=> ADP + Orthophosphate + Malonyl-CoA (R00742, EC 6.4.1.2). Catalysed by acetyl-CoA carboxylase, biotin carboxylase subunit: accC (PAJ34TS1_22740).
Hexadecanoyl-[acp] => 3-Oxostearoyl-[acp]. Hexadecanoyl-[acp] + Malonyl-[acyl-carrier protein] <=> 3-Oxostearoyl-[acp] + Acyl-carrier protein + CO2 (R07762, EC 2.3.1.179). Catalysed by 3-oxoacyl-[acyl-carrier-protein] synthase II: fabF_2.
